# Biosynthesis of secondary metabolites - Streptomyces roseicoloratus (part 3 of 3)
KEGG pathway sroc01110
Organism: Streptomyces roseicoloratus (Prokaryotes > Bacteria > Actinomycetota > Streptomyces)
Projected from a reference pathway through KEGG orthologs, so not all of it need apply to this organism.

## Further reactions
L-Ornithine <=> L-Glutamate 5-semialdehyde. L-Ornithine + 2-Oxoglutarate <=> L-Glutamate 5-semialdehyde + L-Glutamate (R00667, EC 2.6.1.13). Catalysed by ornithine--oxo-acid transaminase: rocD (RGF97_02795), RGF97_03560, rocD (RGF97_11990), rocD (RGF97_30760).
L-Glutamate 5-semialdehyde <=> L-Glutamyl 5-phosphate. L-Glutamate 5-semialdehyde + Orthophosphate + NADP+ <=> L-Glutamyl 5-phosphate + NADPH + H+ (R03313, EC 1.2.1.41). Catalysed by glutamate-5-semialdehyde dehydrogenase: RGF97_23050.
N-Acetyl-L-glutamate 5-semialdehyde <=> N-Acetyl-L-glutamate 5-phosphate. N-Acetyl-L-glutamate 5-semialdehyde + Orthophosphate + NADP+ <=> N-Acetyl-L-glutamate 5-phosphate + NADPH + H+ (R03443, EC 1.2.1.38). Catalysed by N-acetyl-gamma-glutamyl-phosphate reductase: argC (RGF97_28150).
N-Methylputrescine <=> 1-Methylpyrrolinium. N-Methylputrescine + Oxygen + H+ <=> 1-Methylpyrrolinium + Hydrogen peroxide + Ammonia (R04027, EC 1.4.3.21). Catalysed by primary-amine oxidase: RGF97_05525.
S-Adenosylmethioninamine + Putrescine <=> Spermidine. S-Adenosylmethioninamine + Putrescine <=> 5'-Methylthioadenosine + Spermidine (R01920, EC 2.5.1.16). Catalysed by spermidine synthase: RGF97_17475.
sn-Glycerol 3-phosphate <=> Glycerone phosphate. sn-Glycerol 3-phosphate + NAD+ <=> Glycerone phosphate + NADH + H+ (R00842, EC 1.1.1.94). Catalysed by glycerol-3-phosphate dehydrogenase (NAD(P)+): RGF97_08425.
sn-Glycerol 3-phosphate <=> Glycerone phosphate. sn-Glycerol 3-phosphate + NADP+ <=> Glycerone phosphate + NADPH + H+ (R00844, EC 1.1.1.94). Catalysed by glycerol-3-phosphate dehydrogenase (NAD(P)+): RGF97_08425.
sn-Glycerol 3-phosphate <=> Glycerone phosphate. sn-Glycerol 3-phosphate + FAD <=> Glycerone phosphate + FADH2 (R00848, EC 1.1.5.3). Catalysed by glycerol-3-phosphate dehydrogenase: RGF97_02055, RGF97_12215, RGF97_27745, RGF97_31265.
D-Ribulose 5-phosphate <=> D-Xylulose 5-phosphate (R01529, EC 5.1.3.1). Catalysed by ribulose-phosphate 3-epimerase: rpe (RGF97_28745).
2-Polyprenyl-6-methoxy-1,4-benzoquinone <=> 2-Polyprenyl-3-methyl-6-methoxy-1,4-benzoquinone. 2-Polyprenyl-6-methoxy-1,4-benzoquinone + S-Adenosyl-L-methionine <=> 2-Polyprenyl-3-methyl-6-methoxy-1,4-benzoquinone + S-Adenosyl-L-homocysteine (R08774). Catalysed by demethylmenaquinone methyltransferase / 2-methoxy-6-polyprenyl-1,4-benzoquinol methylase: RGF97_13260.
D-Fructose 6-phosphate <=> D-Fructose 1,6-bisphosphate. ATP + D-Fructose 6-phosphate <=> ADP + D-Fructose 1,6-bisphosphate (R00756, EC 2.7.1.11). Catalysed by ATP-dependent phosphofructokinase / diphosphate-dependent phosphofructokinase: RGF97_09100, RGF97_29825.
D-Fructose 1,6-bisphosphate <=> Glycerone phosphate + D-Glyceraldehyde 3-phosphate (R01068, EC 4.1.2.13). Catalysed by fructose-bisphosphate aldolase, class II: fbaA (RGF97_17495).
D-Glyceraldehyde 3-phosphate <=> Glycerone phosphate (R01015, EC 5.3.1.1). Catalysed by triosephosphate isomerase (TIM): tpiA (RGF97_26430).
D-Glyceraldehyde 3-phosphate <=> 3-Phospho-D-glyceroyl phosphate. D-Glyceraldehyde 3-phosphate + Orthophosphate + NAD+ <=> 3-Phospho-D-glyceroyl phosphate + NADH + H+ (R01061, EC 1.2.1.12). Catalysed by glyceraldehyde 3-phosphate dehydrogenase (phosphorylating): RGF97_05115, gap (RGF97_26420).
D-Glyceraldehyde 3-phosphate + D-Fructose 6-phosphate <=> D-Erythrose 4-phosphate + D-Xylulose 5-phosphate. D-Fructose 6-phosphate + D-Glyceraldehyde 3-phosphate <=> D-Erythrose 4-phosphate + D-Xylulose 5-phosphate (R01067, EC 2.2.1.1). Catalysed by transketolase: RGF97_02755, RGF97_02760, RGF97_03300, RGF97_22085, RGF97_22090, tkt (RGF97_26515).
D-Glyceraldehyde 3-phosphate + Sedoheptulose 7-phosphate <=> D-Xylulose 5-phosphate + D-Ribose 5-phosphate. Sedoheptulose 7-phosphate + D-Glyceraldehyde 3-phosphate <=> D-Ribose 5-phosphate + D-Xylulose 5-phosphate (R01641, EC 2.2.1.1). Catalysed by transketolase: RGF97_02755, RGF97_02760, RGF97_03300, RGF97_22085, RGF97_22090, tkt.
D-Ribose 5-phosphate <=> 5-Phospho-alpha-D-ribose 1-diphosphate. ATP + D-Ribose 5-phosphate <=> AMP + 5-Phospho-alpha-D-ribose 1-diphosphate (R01049, EC 2.7.6.1). Catalysed by ribose-phosphate pyrophosphokinase: RGF97_19915.
D-Ribose 5-phosphate <=> D-Ribulose 5-phosphate (R01056, EC 5.3.1.6). Catalysed by ribose 5-phosphate isomerase B: RGF97_22790.
D-Glyceraldehyde 3-phosphate + Sedoheptulose 7-phosphate <=> D-Erythrose 4-phosphate + D-Fructose 6-phosphate. Sedoheptulose 7-phosphate + D-Glyceraldehyde 3-phosphate <=> D-Erythrose 4-phosphate + D-Fructose 6-phosphate (R08575, EC 2.2.1.2). Catalysed by transaldolase: tal (RGF97_26510).
D-Fructose 6-phosphate <=> D-Fructose 1,6-bisphosphate. D-Fructose 1,6-bisphosphate + H2O <=> D-Fructose 6-phosphate + Orthophosphate (R00762, EC 3.1.3.11). Catalysed by fructose-1,6-bisphosphatase II: glpX (RGF97_10910).
D-Fructose 6-phosphate <=> D-Fructose 1,6-bisphosphate. Diphosphate + D-Fructose 6-phosphate <=> Orthophosphate + D-Fructose 1,6-bisphosphate (R00764, EC 2.7.1.90). Catalysed by ATP-dependent phosphofructokinase / diphosphate-dependent phosphofructokinase: RGF97_09100, RGF97_29825.
NDP-2-amino-4-oxo-2,6-dideoxy-D-galactose <=> NDP-2-amino-2,6-dideoxy-D-galactose (R11433). Catalysed by NDP-hexose 4-ketoreductase: RGF97_10390.
2-Oxoadipate <=> Glutaryl-CoA. 2-Oxoadipate + CoA + NAD+ <=> Glutaryl-CoA + CO2 + NADH + H+ (R01933, EC 1.2.1.-). Catalysed by dihydrolipoyl dehydrogenase: lpdA.
Glutaryl-CoA <=> Crotonoyl-CoA. Glutaryl-CoA + Electron-transferring flavoprotein <=> Crotonoyl-CoA + Reduced electron-transferring flavoprotein + CO2 (R02488, EC 1.3.8.6). Catalysed by glutaryl-CoA dehydrogenase: RGF97_31360.
1-Deoxypentalenate <=> Pentalenate. 1-Deoxypentalenate + Reduced ferredoxin + Oxygen <=> Pentalenate + Oxidized ferredoxin + H2O (R10158, EC 1.14.15.11). Catalysed by pentalenic acid synthase: RGF97_32370.
Indole <=> L-Tryptophan. L-Serine + Indole <=> L-Tryptophan + H2O (R00674, EC 4.2.1.20). Catalysed by tryptophan synthase alpha chain: trpA; tryptophan synthase beta chain: trpB.
L-Arginine <=> L-Citrulline. L-Arginine + H2O <=> L-Citrulline + Ammonia (R00552, EC 3.5.3.6). Catalysed by arginine deiminase: RGF97_04935, RGF97_06150.
L-Arginine <=> Agmatine. L-Arginine <=> Agmatine + CO2 (R00566, EC 4.1.1.19). Catalysed by arginine decarboxylase: RGF97_02890.
Agmatine <=> N-Carbamoylputrescine. Agmatine + H2O <=> N-Carbamoylputrescine + Ammonia (R01416, EC 3.5.3.12). Catalysed by agmatine deiminase: RGF97_08640.
Propanoyl-CoA <=> (S)-Methylmalonyl-CoA. ATP + Propanoyl-CoA + HCO3- <=> ADP + Orthophosphate + (S)-Methylmalonyl-CoA (R01859, EC 6.4.1.3). Catalysed by propionyl-CoA/long-chain acyl-CoA carboxylase carboxyl transferase subunit: RGF97_11580; acyl-CoA carboxylase epsilon subunit: RGF97_11585.
Prephenate <=> 3-(4-Hydroxyphenyl)pyruvate. Prephenate + NAD+ <=> 3-(4-Hydroxyphenyl)pyruvate + CO2 + NADH + H+ (R01728, EC 1.3.1.12). Catalysed by prephenate dehydrogenase: RGF97_27250.
Isocitrate <=> Oxalosuccinate. Isocitrate + NADP+ <=> Oxalosuccinate + NADPH + H+ (R01899, EC 1.1.1.42). Catalysed by isocitrate dehydrogenase: RGF97_31195.
Oxalosuccinate <=> 2-Oxoglutarate. Oxalosuccinate <=> 2-Oxoglutarate + CO2 (R00268, EC 1.1.1.42). Catalysed by isocitrate dehydrogenase: RGF97_31195.
(S)-Malate <=> Fumarate. (S)-Malate <=> Fumarate + H2O (R01082, EC 4.2.1.2). Catalysed by fumarate hydratase, class I: RGF97_10925; fumarate hydratase, class II: RGF97_11010.
alpha-D-Glucose 6-phosphate <=> beta-D-Glucose 6-phosphate (R02739, EC 5.3.1.9). Catalysed by glucose-6-phosphate isomerase: pgi (RGF97_26480).
D-Glucono-1,5-lactone 6-phosphate <=> 6-Phospho-D-gluconate. D-Glucono-1,5-lactone 6-phosphate + H2O <=> 6-Phospho-D-gluconate (R02035, EC 3.1.1.31). Catalysed by 6-phosphogluconolactonase: pgl (RGF97_26495).
6-Phospho-D-gluconate <=> D-Ribulose 5-phosphate. 6-Phospho-D-gluconate + NADP+ <=> D-Ribulose 5-phosphate + CO2 + NADPH + H+ (R01528, EC 1.1.1.44). Catalysed by 6-phosphogluconate dehydrogenase: gnd (RGF97_16310).
6-Phospho-D-gluconate <=> D-Ribulose 5-phosphate. 6-Phospho-D-gluconate + NAD+ <=> D-Ribulose 5-phosphate + CO2 + NADH + H+ (R10221, EC 1.1.1.343). Catalysed by 6-phosphogluconate dehydrogenase: gnd.
alpha-D-Glucose 6-phosphate <=> beta-D-Fructose 6-phosphate (R02740, EC 5.3.1.9). Catalysed by glucose-6-phosphate isomerase: pgi.
alpha-D-Glucose 6-phosphate <=> D-Fructose 6-phosphate (R13199, EC 5.3.1.9). Catalysed by glucose-6-phosphate isomerase: pgi.
D-Glucose 6-phosphate <=> D-Glucose. ATP + D-Glucose <=> ADP + D-Glucose 6-phosphate (R00299, EC 2.7.1.2). Catalysed by glucokinase: RGF97_02825, RGF97_14490, RGF97_30410.
D-Glucono-1,5-lactone <=> D-Gluconic acid. D-Glucono-1,5-lactone + H2O <=> D-Gluconic acid (R01519, EC 3.1.1.17). Catalysed by gluconolactonase: RGF97_00230.
D-Gluconic acid <=> 6-Phospho-D-gluconate. ATP + D-Gluconic acid <=> ADP + 6-Phospho-D-gluconate (R01737, EC 2.7.1.12). Catalysed by gluconokinase: RGF97_27635.
D-Glucose 6-phosphate <=> D-Fructose 6-phosphate (R00771, EC 5.3.1.9). Catalysed by glucose-6-phosphate isomerase: pgi.
D-Glucose 6-phosphate <=> 1D-myo-Inositol 3-phosphate (R07324, EC 5.5.1.4). Catalysed by myo-inositol-1-phosphate synthase: RGF97_16205.
1D-myo-Inositol 3-phosphate <=> myo-Inositol. 1D-myo-Inositol 3-phosphate + H2O <=> myo-Inositol + Orthophosphate (R01187, EC 3.1.3.25). Catalysed by myo-inositol-1(or 4)-monophosphatase: RGF97_07060, RGF97_21865.
myo-Inositol <=> 2,4,6/3,5-Pentahydroxycyclohexanone. myo-Inositol + NAD+ <=> 2,4,6/3,5-Pentahydroxycyclohexanone + NADH + H+ (R01183, EC 1.1.1.18). Catalysed by myo-inositol 2-dehydrogenase / D-chiro-inositol 1-dehydrogenase: RGF97_04665.
1-Amino-1-deoxy-scyllo-inositol 4-phosphate <=> 1-Guanidino-1-deoxy-scyllo-inositol 4-phosphate. L-Arginine + 1-Amino-1-deoxy-scyllo-inositol 4-phosphate <=> L-Ornithine + 1-Guanidino-1-deoxy-scyllo-inositol 4-phosphate (R03477, EC 2.1.4.2). Catalysed by scyllo-inosamine-4-phosphate amidinotransferase 1: RGF97_02685, RGF97_30750.
Starch <=> D-Glucose 1-phosphate. Starch + Orthophosphate <=> Amylose + D-Glucose 1-phosphate (R02111, EC 2.4.1.1). Catalysed by 4-alpha-glucanotransferase: malQ (RGF97_22675).
Starch <=> Maltose + Dextrin. Starch <=> Dextrin + Maltose (R02112, EC 3.2.1.1). Catalysed by alpha-amylase: RGF97_24860; maltose alpha-D-glucosyltransferase / alpha-amylase: treS (RGF97_09030).
Maltodextrin <=> Maltose. Maltodextrin + H2O <=> Maltose (R11262, EC 3.2.1.1). Catalysed by alpha-amylase: RGF97_24860; maltose alpha-D-glucosyltransferase / alpha-amylase: treS.
O-Succinyl-L-homoserine <=> Succinate + L-Cystathionine. O-Succinyl-L-homoserine + L-Cysteine <=> L-Cystathionine + Succinate (R03260, EC 2.5.1.48). Catalysed by cystathionine gamma-synthase: RGF97_11485.
Succinate <=> Succinyl-CoA. ATP + Succinate + CoA <=> ADP + Orthophosphate + Succinyl-CoA (R00405, EC 6.2.1.5). Catalysed by succinyl-CoA synthetase alpha subunit: sucD (RGF97_12080).
Succinate <=> Fumarate. Quinone + Succinate <=> Hydroquinone + Fumarate (R02164, EC 1.3.5.1). Catalysed by succinate dehydrogenase flavoprotein subunit: RGF97_10715, sdhA (RGF97_11885); succinate dehydrogenase iron-sulfur subunit: RGF97_02215, RGF97_10720, RGF97_11890; succinate dehydrogenase cytochrome b subunit: RGF97_02225, sdhC (RGF97_11875); succinate dehydrogenase membrane anchor subunit: RGF97_11880.
L-Threonine <=> 2-Oxobutanoate. L-Threonine <=> 2-Oxobutanoate + Ammonia (R00996, EC 4.3.1.19). Catalysed by threonine dehydratase: ilvA.
Penicillin <=> Penicilloic acid. Penicillin + H2O <=> Penicilloic acid (R06363, EC 3.5.2.6). Catalysed by beta-lactamase class A: RGF97_30610.
Aminofructose 6-phosphate <=> Iminoerythrose 4-phosphate. Aminofructose 6-phosphate + D-Ribose 5-phosphate <=> Iminoerythrose 4-phosphate + Sedoheptulose 7-phosphate (R06590, EC 2.2.1.1). Catalysed by transketolase: RGF97_02755, RGF97_02760, RGF97_03300, RGF97_22085, RGF97_22090, tkt.
Cadaverine <=> 5-Aminopentanal. Cadaverine + H2O + Oxygen <=> 5-Aminopentanal + Ammonia + Hydrogen peroxide (R06740, EC 1.4.3.21). Catalysed by primary-amine oxidase: RGF97_05525.
AMP <=> ADP. ATP + AMP <=> 2 ADP (R00127, EC 2.7.4.3). Catalysed by adenylate kinase: RGF97_12495.
IMP <=> 1-(5'-Phosphoribosyl)-5-formamido-4-imidazolecarboxamide. IMP + H2O <=> 1-(5'-Phosphoribosyl)-5-formamido-4-imidazolecarboxamide (R01127, EC 3.5.4.10). Catalysed by phosphoribosylaminoimidazolecarboxamide formyltransferase / IMP cyclohydrolase: purH (RGF97_12055).
IMP <=> Xanthosine 5'-phosphate. IMP + NAD+ + H2O <=> Xanthosine 5'-phosphate + NADH + H+ (R01130, EC 1.1.1.205). Catalysed by IMP dehydrogenase: RGF97_12225, guaB (RGF97_12230).
Xanthosine 5'-phosphate <=> Xanthine. Xanthosine 5'-phosphate + Diphosphate <=> Xanthine + 5-Phospho-alpha-D-ribose 1-diphosphate (R02142, EC 2.4.2.8). Catalysed by hypoxanthine phosphoribosyltransferase: hpt (RGF97_18375).
Xanthosine 5'-phosphate <=> Xanthosine. Xanthosine 5'-phosphate + H2O <=> Xanthosine + Orthophosphate (R02719, EC 3.1.3.5). Catalysed by 5'-nucleotidase: RGF97_14905; 5'-nucleotidase: RGF97_21335.
Xanthosine <=> Xanthine. Xanthosine + Orthophosphate <=> Xanthine + alpha-D-Ribose 1-phosphate (R02297, EC 2.4.2.1). Catalysed by purine-nucleoside phosphorylase: RGF97_11640.
L-Asparagine <=> L-Aspartate. L-Asparagine + H2O <=> L-Aspartate + Ammonia (R00485, EC 3.5.1.1). Catalysed by L-asparaginase: RGF97_26040, RGF97_32150.
Sulfate <=> Adenylyl sulfate. ATP + Sulfate <=> Diphosphate + Adenylyl sulfate (R00529, EC 2.7.7.4). Catalysed by sulfate adenylyltransferase subunit 1: RGF97_05440; sulfate adenylyltransferase subunit 2: cysD (RGF97_02785), cysD (RGF97_05435), cysD (RGF97_22015).
L-Asparagine <=> L-Aspartate. ATP + L-Aspartate + L-Glutamine + H2O <=> AMP + Diphosphate + L-Asparagine + L-Glutamate (R00578, EC 6.3.5.4). Catalysed by asparagine synthase (glutamine-hydrolysing): asnB (RGF97_06390), asnB (RGF97_14120).
Ethanol <=> Acetaldehyde. Ethanol + NADP+ <=> Acetaldehyde + NADPH + H+ (R00746, EC 1.1.1.2). Catalysed by alcohol dehydrogenase (NADP+): RGF97_11515.
Ethanol <=> Acetaldehyde. Ethanol + NAD+ <=> Acetaldehyde + NADH + H+ (R00754, EC 1.1.1.1). Catalysed by S-(hydroxymethyl)glutathione dehydrogenase / alcohol dehydrogenase: RGF97_06780, RGF97_27495.
5-Phosphoribosylamine <=> 5-Phospho-alpha-D-ribose 1-diphosphate. 5-Phosphoribosylamine + Diphosphate + L-Glutamate <=> L-Glutamine + 5-Phospho-alpha-D-ribose 1-diphosphate + H2O (R01072, EC 2.4.2.14). Catalysed by amidophosphoribosyltransferase: purF (RGF97_15310).
L-Leucine <=> 4-Methyl-2-oxopentanoate. L-Leucine + 2-Oxoglutarate <=> 4-Methyl-2-oxopentanoate + L-Glutamate (R01090, EC 2.6.1.42). Catalysed by branched-chain amino acid aminotransferase: RGF97_08660, RGF97_28335.
Butanoyl-CoA <=> Crotonoyl-CoA. Butanoyl-CoA + FAD <=> FADH2 + Crotonoyl-CoA (R01175, EC 1.3.3.6, 1.3.8.7). Catalysed by acyl-CoA oxidase: RGF97_19395; acyl-CoA dehydrogenase: RGF97_00280, RGF97_06810, RGF97_27580.
alpha-D-Glucose <=> beta-D-Glucose (R01602, EC 5.1.3.3). Catalysed by aldose 1-epimerase: RGF97_17485.
beta-D-Glucose <=> beta-D-Glucose 6-phosphate. ATP + beta-D-Glucose <=> ADP + beta-D-Glucose 6-phosphate (R01600, EC 2.7.1.2). Catalysed by glucokinase: RGF97_02825, RGF97_14490, RGF97_30410.
beta-D-Glucose <=> beta-D-Glucose 6-phosphate. Polyphosphate + beta-D-Glucose <=> Polyphosphate + beta-D-Glucose 6-phosphate (R02187, EC 2.7.1.63). Catalysed by polyphosphate glucokinase: RGF97_10875.
Apo-[acyl-carrier protein] <=> Acyl-carrier protein. CoA + Apo-[acyl-carrier protein] <=> Adenosine 3',5'-bisphosphate + Acyl-carrier protein (R01625, EC 2.7.8.7). Catalysed by holo-[acyl-carrier protein] synthase: RGF97_12405, acpS (RGF97_14250); enterobactin synthetase component D / holo-[acyl-carrier protein] synthase: RGF97_06170.
alpha-D-Glucose <=> alpha-D-Glucose 6-phosphate. ATP + alpha-D-Glucose <=> ADP + alpha-D-Glucose 6-phosphate (R01786, EC 2.7.1.2). Catalysed by glucokinase: RGF97_02825, RGF97_14490, RGF97_30410.
(S)-3-Hydroxybutanoyl-CoA <=> Acetoacetyl-CoA. (S)-3-Hydroxybutanoyl-CoA + NAD+ <=> Acetoacetyl-CoA + NADH + H+ (R01975, EC 1.1.1.35). Catalysed by 3-hydroxyacyl-CoA dehydrogenase / enoyl-CoA hydratase / 3-hydroxybutyryl-CoA epimerase: RGF97_03795.
alpha-D-Glucose <=> alpha-D-Glucose 6-phosphate. Polyphosphate + alpha-D-Glucose <=> Polyphosphate + alpha-D-Glucose 6-phosphate (R02189, EC 2.7.1.63). Catalysed by polyphosphate glucokinase: RGF97_10875.
N-Acetylornithine <=> N-Acetyl-L-glutamate 5-semialdehyde. N-Acetylornithine + 2-Oxoglutarate <=> N-Acetyl-L-glutamate 5-semialdehyde + L-Glutamate (R02283, EC 2.6.1.11). Catalysed by acetylornithine/N-succinyldiaminopimelate aminotransferase: RGF97_28165.
Prunasin <=> Mandelonitrile. Prunasin + H2O <=> Mandelonitrile + D-Glucose (R02558, EC 3.2.1.21). Catalysed by beta-glucosidase: RGF97_23785; beta-glucosidase: RGF97_02920, RGF97_32205, RGF97_32925.
Prunasin <=> Amygdalin. Prunasin + D-Glucose <=> Amygdalin + H2O (R02985, EC 3.2.1.21). Catalysed by beta-glucosidase: RGF97_23785; beta-glucosidase: RGF97_02920, RGF97_32205, RGF97_32925.
(S)-3-Hydroxybutanoyl-CoA <=> Crotonoyl-CoA. (S)-3-Hydroxybutanoyl-CoA <=> Crotonoyl-CoA + H2O (R03026, EC 4.2.1.17). Catalysed by enoyl-CoA hydratase: RGF97_08985; 3-hydroxyacyl-CoA dehydrogenase / enoyl-CoA hydratase / 3-hydroxybutyryl-CoA epimerase: RGF97_03795.
(S)-2-Methylbutanoyl-CoA <=> 2-Methylbut-2-enoyl-CoA. (S)-2-Methylbutanoyl-CoA + Acceptor <=> 2-Methylbut-2-enoyl-CoA + Reduced acceptor (R03172, EC 1.3.8.7). Catalysed by acyl-CoA dehydrogenase: RGF97_00280, RGF97_06810, RGF97_27580.
Links (S)-2-Methylbutanoyl-CoA and CoA. (S)-2-Methylbutanoyl-CoA + Enzyme N6-(dihydrolipoyl)lysine <=> CoA + [Dihydrolipoyllysine-residue (2-methylpropanoyl)transferase] S-(2-methylbutanoyl)dihydrolipoyllysine (R03174, EC 2.3.1.168). Catalysed by 2-oxoisovalerate dehydrogenase E2 component (dihydrolipoyl transacylase): RGF97_16670.
5'-Phosphoribosylglycinamide <=> 5'-Phosphoribosyl-N-formylglycinamide. 10-Formyltetrahydrofolate + 5'-Phosphoribosylglycinamide <=> Tetrahydrofolate + 5'-Phosphoribosyl-N-formylglycinamide (R04325, EC 2.1.2.2). Catalysed by phosphoribosylglycinamide formyltransferase 1: purN (RGF97_12060).
5'-Phosphoribosyl-N-formylglycinamide <=> 2-(Formamido)-N1-(5'-phosphoribosyl)acetamidine. ATP + 5'-Phosphoribosyl-N-formylglycinamide + L-Glutamine + H2O <=> ADP + Orthophosphate + 2-(Formamido)-N1-(5'-phosphoribosyl)acetamidine + L-Glutamate (R04463, EC 6.3.5.3). Catalysed by phosphoribosylformylglycinamidine synthase subunit PurS: purS (RGF97_15350); phosphoribosylformylglycinamidine synthase subunit PurQ / glutaminase: purQ.
2-(Formamido)-N1-(5'-phosphoribosyl)acetamidine <=> Aminoimidazole ribotide. ATP + 2-(Formamido)-N1-(5'-phosphoribosyl)acetamidine <=> ADP + Orthophosphate + Aminoimidazole ribotide (R04208, EC 6.3.3.1). Catalysed by phosphoribosylformylglycinamidine cyclo-ligase: purM (RGF97_15305).
Aminoimidazole ribotide <=> 5-Carboxyamino-1-(5-phospho-D-ribosyl)imidazole. ATP + Aminoimidazole ribotide + HCO3- <=> ADP + Orthophosphate + 5-Carboxyamino-1-(5-phospho-D-ribosyl)imidazole (R07404, EC 6.3.4.18). Catalysed by 5-(carboxyamino)imidazole ribonucleotide synthase: RGF97_20325.
5-Carboxyamino-1-(5-phospho-D-ribosyl)imidazole <=> 1-(5-Phospho-D-ribosyl)-5-amino-4-imidazolecarboxylate (R07405, EC 5.4.99.18). Catalysed by 5-(carboxyamino)imidazole ribonucleotide mutase: purE (RGF97_20330).
1-(5-Phospho-D-ribosyl)-5-amino-4-imidazolecarboxylate <=> 1-(5'-Phosphoribosyl)-5-amino-4-(N-succinocarboxamide)-imidazole. ATP + 1-(5-Phospho-D-ribosyl)-5-amino-4-imidazolecarboxylate + L-Aspartate <=> ADP + Orthophosphate + 1-(5'-Phosphoribosyl)-5-amino-4-(N-succinocarboxamide)-imidazole (R04591, EC 6.3.2.6). Catalysed by phosphoribosylaminoimidazole-succinocarboxamide synthase: RGF97_15375.
1-(5'-Phosphoribosyl)-5-amino-4-(N-succinocarboxamide)-imidazole <=> 1-(5'-Phosphoribosyl)-5-amino-4-imidazolecarboxamide. 1-(5'-Phosphoribosyl)-5-amino-4-(N-succinocarboxamide)-imidazole <=> Fumarate + 1-(5'-Phosphoribosyl)-5-amino-4-imidazolecarboxamide (R04559, EC 4.3.2.2). Catalysed by adenylosuccinate lyase: purB (RGF97_29675).
1-(5'-Phosphoribosyl)-5-amino-4-imidazolecarboxamide <=> 1-(5'-Phosphoribosyl)-5-formamido-4-imidazolecarboxamide. 10-Formyltetrahydrofolate + 1-(5'-Phosphoribosyl)-5-amino-4-imidazolecarboxamide <=> Tetrahydrofolate + 1-(5'-Phosphoribosyl)-5-formamido-4-imidazolecarboxamide (R04560, EC 2.1.2.3). Catalysed by phosphoribosylaminoimidazolecarboxamide formyltransferase / IMP cyclohydrolase: purH.
(2S,3S)-3-Hydroxy-2-methylbutanoyl-CoA <=> 2-Methylacetoacetyl-CoA. (2S,3S)-3-Hydroxy-2-methylbutanoyl-CoA + NAD+ <=> 2-Methylacetoacetyl-CoA + NADH + H+ (R04203, EC 1.1.1.35). Catalysed by 3-hydroxyacyl-CoA dehydrogenase / enoyl-CoA hydratase / 3-hydroxybutyryl-CoA epimerase: RGF97_03795.
(2S,3S)-3-Hydroxy-2-methylbutanoyl-CoA <=> 2-Methylbut-2-enoyl-CoA. (2S,3S)-3-Hydroxy-2-methylbutanoyl-CoA <=> 2-Methylbut-2-enoyl-CoA + H2O (R04204, EC 4.2.1.17). Catalysed by enoyl-CoA hydratase: RGF97_08985; 3-hydroxyacyl-CoA dehydrogenase / enoyl-CoA hydratase / 3-hydroxybutyryl-CoA epimerase: RGF97_03795.
2-Octaprenyl-6-methoxy-1,4-benzoquinone <=> 2-Octaprenyl-3-methyl-6-methoxy-1,4-benzoquinone. 2-Octaprenyl-6-methoxy-1,4-benzoquinone + S-Adenosyl-L-methionine <=> 2-Octaprenyl-3-methyl-6-methoxy-1,4-benzoquinone + S-Adenosyl-L-homocysteine (R04990). Catalysed by demethylmenaquinone methyltransferase / 2-methoxy-6-polyprenyl-1,4-benzoquinol methylase: RGF97_13260.
Diplopterol <=> Squalene. Squalene + H2O <=> Diplopterol (R07323, EC 4.2.1.129). Catalysed by squalene-hopene/tetraprenyl-beta-curcumene cyclase: shc (RGF97_03575).
Very-long-chain acyl-CoA <=> Very-long-chain alpha-carboxyacyl-CoA. ATP + Very-long-chain acyl-CoA + HCO3- <=> ADP + Orthophosphate + Very-long-chain alpha-carboxyacyl-CoA (R13256, EC 6.4.1.-). Catalysed by propionyl-CoA/long-chain acyl-CoA carboxylase carboxyl transferase subunit: RGF97_11580; acyl-CoA carboxylase epsilon subunit: RGF97_11585.
Bilirubin <=> Biliverdin. Bilirubin + Oxidised coenzyme F420-(gamma-Glu)n <=> Biliverdin + Reduced coenzyme F420-(gamma-Glu)n (R12481, EC 1.3.98.-). Catalysed by F420H(2)-dependent biliverdin reductase: RGF97_17435.
Links Very-long-chain acyl-[acyl-carrier protein] and Very-long-chain trans-2-enoyl-[acyl-carrier protein]. Very-long-chain acyl-[acyl-carrier protein] + NAD+ <=> Very-long-chain trans-2-enoyl-[acyl-carrier protein] + NADH + H+ (R13265, EC 1.3.1.118). Catalysed by meromycolic acid enoyl-[acyl-carrier protein] reductase: fabI.
UDP-glucose <=> D-Glucose 1-phosphate. UTP + D-Glucose 1-phosphate <=> Diphosphate + UDP-glucose (R00289, EC 2.7.7.9). Catalysed by UTP--glucose-1-phosphate uridylyltransferase: galU (RGF97_19585), galU (RGF97_22950).
D-Fructose <=> D-Fructose 6-phosphate. ATP + D-Fructose <=> ADP + D-Fructose 6-phosphate (R00760, EC 2.7.1.4). Catalysed by fructokinase: RGF97_26370.
Sucrose <=> D-Fructose. Sucrose + H2O <=> D-Fructose + D-Glucose (R00801, EC 3.2.1.20). Catalysed by alpha-glucosidase: RGF97_29115.
alpha,alpha'-Trehalose 6-phosphate <=> alpha,alpha-Trehalose. alpha,alpha'-Trehalose 6-phosphate + H2O <=> alpha,alpha-Trehalose + Orthophosphate (R02778, EC 3.1.3.12). Catalysed by trehalose 6-phosphate phosphatase: otsB (RGF97_14475).
(S)-3-Methyl-2-oxopentanoic acid + Enzyme N6-(lipoyl)lysine <=> [Dihydrolipoyllysine-residue (2-methylpropanoyl)transferase] S-(2-methylbutanoyl)dihydrolipoyllysine + CO2 (R04225, EC 1.2.4.4). Catalysed by 2-oxoisovalerate dehydrogenase E1 component subunit alpha: pdhA (RGF97_16570), pdhA (RGF97_16660); 2-oxoisovalerate dehydrogenase E1 component subunit beta: RGF97_16575, RGF97_16665.
Prephytoene diphosphate <=> all-trans-Phytoene + Diphosphate (R07270, EC 2.5.1.32). Catalysed by 15-cis-phytoene synthase: hpnD.
Enzyme N6-(dihydrolipoyl)lysine + NAD+ <=> Enzyme N6-(lipoyl)lysine + NADH + H+ (R07618, EC 1.8.1.4). Catalysed by dihydrolipoyl dehydrogenase: lpdA.
Long-chain acyl-[acyl-carrier protein] + NAD+ <=> Long-chain trans-2-enoyl-[acyl-carrier protein] + NADH + H+ (R13261, EC 1.3.1.118). Catalysed by meromycolic acid enoyl-[acyl-carrier protein] reductase: fabI.

## Other genes on the map
RGF97_32885: nitric oxide synthase oxygenase [K00491; EC 1.14.14.47]
ppdK (RGF97_23470): pyruvate, phosphate dikinase [K01006; EC 2.7.9.1]
RGF97_02775: [LysW]-aminoadipate kinase [K05828; EC 2.7.2.17, 2.7.2.19]
RGF97_22060: [LysW]-aminoadipate kinase [K05828; EC 2.7.2.17, 2.7.2.19]
argC (RGF97_02770): N-acetyl-gamma-glutamyl-phosphate reductase [K05829; EC 1.2.1.103, 1.2.1.106]
argC (RGF97_22065): N-acetyl-gamma-glutamyl-phosphate reductase [K05829; EC 1.2.1.103, 1.2.1.106]
egtC (RGF97_02165): ergothioneine biosynthesis protein EgtC [K07008; EC 3.5.1.118]

## Modules complete in this genome
C10-C20 isoprenoid biosynthesis, bacteria (M00364)
C10-C20 isoprenoid biosynthesis, archaea (M00365)
Histidine biosynthesis, PRPP => histidine (M00026)
dTDP-L-Rha biosynthesis, Glc-1P => dTDP-L-Rha (M00793)
Deferoxamine biosynthesis, lysine => deferoxamine E/B (M01053)
Ornithine-ammonia cycle (M00978)
